Pathway: Tyrosine metabolism - Bacillus cereus F837/76
KEGG pathway bcf00350
Organism: Bacillus cereus F837/76 (Prokaryotes > Bacteria > Bacilli > Bacillus)
The steps and any description are KEGG's general ones. This genome's genes are matched to them by orthology.
Class: Metabolism > Amino acid metabolism

Reactions
  L-Tyrosine <=> 3-(4-Hydroxyphenyl)pyruvate. L-Tyrosine + 2-Oxoglutarate <=> 3-(4-Hydroxyphenyl)pyruvate + L-Glutamate (R00734, EC 2.6.1.1, 2.6.1.9). Catalysed by aspartate aminotransferase: bcf_07820; histidinol-phosphate aminotransferase: bcf_07685, bcf_14420.
  3-(4-Hydroxyphenyl)pyruvate => Homogentisate. 3-(4-Hydroxyphenyl)pyruvate + Oxygen <=> Homogentisate + CO2 (R02521, EC 1.13.11.27). Catalysed by 4-hydroxyphenylpyruvate dioxygenase: bcf_01345.
  Homogentisate => 4-Maleylacetoacetate. Homogentisate + Oxygen <=> 4-Maleylacetoacetate (R02519, EC 1.13.11.5). Catalysed by homogentisate 1,2-dioxygenase: bcf_01355.
  3,4-Dihydroxyphenylacetate => Homovanillate. S-Adenosyl-L-methionine + 3,4-Dihydroxyphenylacetate <=> S-Adenosyl-L-homocysteine + Homovanillate (R03304, EC 2.1.1.6). Catalysed by catechol O-methyltransferase: bcf_09655.
  Tyramine => 4-Hydroxyphenylacetaldehyde. Tyramine + H2O + Oxygen <=> 4-Hydroxyphenylacetaldehyde + Ammonia + Hydrogen peroxide (R02382, EC 1.4.3.4). Catalysed by monoamine oxidase: bcf_09475, bcf_09935.
  4-Hydroxyphenylacetate => 3,4-Dihydroxyphenylacetate. 4-Hydroxyphenylacetate + Oxygen + NADH + H+ <=> 3,4-Dihydroxyphenylacetate + NAD+ + H2O (R02698, EC 1.14.14.9). Catalysed by anthranilate 3-monooxygenase (FAD) / 4-hydroxyphenylacetate 3-monooxygenase: bcf_10170.
  Succinate semialdehyde => Succinate. Succinate semialdehyde + NAD+ + H2O <=> Succinate + NADH + H+ (R00713, EC 1.2.1.16). Catalysed by succinate-semialdehyde dehydrogenase / glutarate-semialdehyde dehydrogenase: bcf_01860.
  Succinate semialdehyde => Succinate. Succinate semialdehyde + NADP+ + H2O <=> Succinate + NADPH + H+ (R00714, EC 1.2.1.16, 1.2.1.79). Catalysed by succinate-semialdehyde dehydrogenase / glutarate-semialdehyde dehydrogenase: bcf_01860.
  Dopamine => 3,4-Dihydroxyphenylacetaldehyde. Dopamine + H2O + Oxygen <=> 3,4-Dihydroxyphenylacetaldehyde + Ammonia + Hydrogen peroxide (R04300, EC 1.4.3.4). Catalysed by monoamine oxidase: bcf_09475, bcf_09935.
  Dopamine => 3-Methoxytyramine. S-Adenosyl-L-methionine + Dopamine <=> S-Adenosyl-L-homocysteine + 3-Methoxytyramine (R04301, EC 2.1.1.6). Catalysed by catechol O-methyltransferase: bcf_09655.
  3-Methoxytyramine => 3-Methoxy-4-hydroxyphenylacetaldehyde. 3-Methoxytyramine + H2O + Oxygen <=> 3-Methoxy-4-hydroxyphenylacetaldehyde + Hydrogen peroxide + Ammonia (R04890, EC 1.4.3.4). Catalysed by monoamine oxidase: bcf_09475, bcf_09935.
  L-Noradrenaline => 3,4-Dihydroxymandelaldehyde. L-Noradrenaline + H2O + Oxygen <=> 3,4-Dihydroxymandelaldehyde + Ammonia + Hydrogen peroxide (R02532, EC 1.4.3.4). Catalysed by monoamine oxidase: bcf_09475, bcf_09935.
  3,4-Dihydroxymandelate <=> 3-Methoxy-4-hydroxymandelate. S-Adenosyl-L-methionine + 3,4-Dihydroxymandelate <=> S-Adenosyl-L-homocysteine + 3-Methoxy-4-hydroxymandelate (R04887, EC 2.1.1.6). Catalysed by catechol O-methyltransferase: bcf_09655.
  L-Noradrenaline => L-Normetanephrine. S-Adenosyl-L-methionine + L-Noradrenaline <=> S-Adenosyl-L-homocysteine + L-Normetanephrine (R02534, EC 2.1.1.6). Catalysed by catechol O-methyltransferase: bcf_09655.
  L-Normetanephrine => 3-Methoxy-4-hydroxyphenylglycolaldehyde. L-Normetanephrine + H2O + Oxygen <=> 3-Methoxy-4-hydroxyphenylglycolaldehyde + Ammonia + Hydrogen peroxide (R04893, EC 1.4.3.4). Catalysed by monoamine oxidase: bcf_09475, bcf_09935.
  L-Adrenaline => 3,4-Dihydroxymandelaldehyde. L-Adrenaline + H2O + Oxygen <=> 3,4-Dihydroxymandelaldehyde + Methylamine + Hydrogen peroxide (R02919, EC 1.4.3.4). Catalysed by monoamine oxidase: bcf_09475, bcf_09935.
  L-Adrenaline => L-Metanephrine. S-Adenosyl-L-methionine + L-Adrenaline <=> S-Adenosyl-L-homocysteine + L-Metanephrine (R02920, EC 2.1.1.6). Catalysed by catechol O-methyltransferase: bcf_09655.
  L-Metanephrine => 3-Methoxy-4-hydroxyphenylglycolaldehyde. L-Metanephrine + H2O + Oxygen <=> 3-Methoxy-4-hydroxyphenylglycolaldehyde + Hydrogen peroxide + Methylamine (R04894, EC 1.4.3.4). Catalysed by monoamine oxidase: bcf_09475, bcf_09935.
  3-Hydroxyphenylacetate => 3,4-Dihydroxyphenylacetate. 3-Hydroxyphenylacetate + Oxygen + NADH + H+ <=> 3,4-Dihydroxyphenylacetate + NAD+ + H2O (R03299, EC 1.14.14.9). Catalysed by anthranilate 3-monooxygenase (FAD) / 4-hydroxyphenylacetate 3-monooxygenase: bcf_10170.
  3,4-Dihydroxyphenylethyleneglycol <=> 3,4-Dihydroxymandelaldehyde. 3,4-Dihydroxyphenylethyleneglycol + NAD+ <=> 3,4-Dihydroxymandelaldehyde + NADH + H+ (R04880, EC 1.1.1.1). Catalysed by alcohol dehydrogenase: bcf_11145, bcf_17305; S-(hydroxymethyl)glutathione dehydrogenase / alcohol dehydrogenase: bcf_15220; acetaldehyde dehydrogenase / alcohol dehydrogenase: bcf_21740; alcohol dehydrogenase, propanol-preferring: bcf_11365.
  3,4-Dihydroxyphenylethyleneglycol => 3-Methoxy-4-hydroxyphenylethyleneglycol. S-Adenosyl-L-methionine + 3,4-Dihydroxyphenylethyleneglycol <=> S-Adenosyl-L-homocysteine + 3-Methoxy-4-hydroxyphenylethyleneglycol (R04881, EC 2.1.1.6). Catalysed by catechol O-methyltransferase: bcf_09655.
